tRNA charging in an organism or community that the file does not name
Subsystem of CP045416 (sDiegoMart/coralme), a genome-scale metabolic model of an organism or community that the file does not name. It holds 7 reactions and 7 genes.
The model file names no subsystems; reactions are grouped by the subsystem or pathway that their identifiers have in BiGG, VMH, KEGG or MetaCyc, so a group may be only a fragment of its pathway.

reaction | equation | compartment | EC | gene rule | PMID
Histidyl-tRNA synthetase | ATP + L-Histidine + TRNA(His) => AMP + Diphosphate + L-Histidyl-tRNA(His) | cytosol | 6.1.1.21 | G_PA14_14890 [FIU84_15595] | -
Methionyl-tRNA synthetase | ATP + L-Methionine + TRNA(Met) => AMP + Diphosphate + L-Methionyl-tRNA (Met) | cytosol | 6.1.1.10 | G_PA14_19050 [FIU84_06130] | -
Tryptophanyl-tRNA synthetase | ATP + L-Tryptophan + TRNA(Trp) => AMP + Diphosphate + L-Tryptophanyl-tRNA(Trp) | cytosol | 6.1.1.2 | G_PA14_57670 [FIU84_18280] | -
Leucyl-tRNA synthetase | ATP + L-Leucine + TRNA(Leu) => AMP + Diphosphate + L-Leucyl-tRNA(Leu) | cytosol | 6.1.1.4 | G_PA14_12230 [FIU84_18905] | -
Tyrosyl-tRNA synthetase | ATP + L-Tyrosine + TRNA(Tyr) => AMP + Diphosphate + L-Tyrosyl-tRNA(Tyr) | cytosol | 6.1.1.1 | G_PA14_08560 [FIU84_03470] | -
Arginyl-tRNA synthetase | ATP + L-Arginine + TRNA(Arg) => AMP + Diphosphate + L-Arginyl-tRNA(Arg) | cytosol | 6.1.1.19 | G_PA14_66750 [FIU84_02685] | -
Threonyl-tRNA synthetase | ATP + L-Threonine + TRNA(Thr) => AMP + Diphosphate + L-Threonyl-tRNA(Thr) | cytosol | 6.1.1.3 | G_PA14_28650 [FIU84_12015] | -